One subsystem of reduced_model_ZeLa_P6_Bio144 (LewisLabUCSD/iCHO3K), a genome-scale metabolic model of an organism or community that the file does not name: 23 reactions and 60 genes.

1. dolichyl-beta-D-mannosyl-phosphate:protein-serine O-D-mannosyltransferase
   dolichyl phosphate d-mannose + protein-linked serine or threonine residue (o-glycosylation site) -> H+ + dolichyl phosphate(2-) + mser  (endoplasmic reticulum)
   Genes: Pomt1 and Pomt2

2. mser transport
   mser [endoplasmic reticulum] -> mser [Golgi apparatus]
   Genes: Sar1b or (Sar1a and Sec13 and Sec31a) or (Sec31b and Sec23a) or (Sec23b and Sec24c) or Sec24a or Sec24b or Sec24d

3. protein O-linked mannose N-acetylglucosaminyltransferase
   udp-n-acetyl-d-glucosamine + mser -> udp c9h11n2o12p2 + nmser  (Golgi apparatus)
   Genes: Pomgnt1

4. UDP-galactose:N-acetyl-beta-D-glucosaminylglycopeptide beta-1,4-galactosyltransferase
   udpgalactose + nmser -> udp c9h11n2o12p2 + (gal)1 (glcnac)1 (man)1 (ser/thr)1  (Golgi apparatus)
   Genes: B4galt1 or B4galt3 or B4galt2 or B4galt5

5. protein O-mannose beta-1,4-N-acetylglucosaminyltransferase
   udp-n-acetyl-d-glucosamine + mser -> udp c9h11n2o12p2 + n(m)ser  (endoplasmic reticulum)
   Genes: Pomgnt2

6. protein O-mannose beta-1,3-N-acetylgalactosaminyltransferase
   n(m)ser + udp-n-acetyl-d-galactosamine(2-) -> udp c9h11n2o12p2 + (galnac)1 (glcnac)1 (man)1 (ser/thr)1  (endoplasmic reticulum)
   Genes: B3galnt2

7. protein-O-mannose kinase
   (galnac)1 (glcnac)1 (man)1 (ser/thr)1 + atp c10h12n5o13p3 -> adp c10h12n5o10p2 + (galnac)1 (glcnac)1 (man)1 (ser/thr)1-Phosphate  (endoplasmic reticulum)
   Genes: Pomk

8. GDP-Fucose Protein O-Fucosyltransferase
   protein-linked serine or threonine residue (o-glycosylation site) + gdp-l-fucose -> H+ + fucosyl-polypeptide + GDP  (endoplasmic reticulum)
   Genes: Pofut1 or Pofut2

9. fser transport
   fucosyl-polypeptide [endoplasmic reticulum] -> fucosyl-polypeptide [Golgi apparatus]

10. UDP-D-GlcNAc:O-L-fucosylpeptide 3-beta-N-acetyl-D-glucosaminyltransferase
   udp-n-acetyl-d-glucosamine + fucosyl-polypeptide -> H+ + udp c9h11n2o12p2 + n-acetylglucosaminyl, fucosyl-polypeptide  (Golgi apparatus)
   Genes: Lfng or Mfng or Rfng

11. UDP-galactose:N-acetyl-beta-D-glucosaminylglycopeptide beta-1,4-galactosyltransferase
   udpgalactose + n-acetylglucosaminyl, fucosyl-polypeptide -> H+ + udp c9h11n2o12p2 + galactosyl, n-acetylglucosaminyl, fucosyl-polypeptide  (Golgi apparatus)
   Genes: B4galt1 or B4galt3 or B4galt2 or B4galt5

12. UDP-glucose:O-linked fucose beta-1,3-glucosyltransferase
   fucosyl-polypeptide + udpglucose -> H+ + udp c9h11n2o12p2 + glucosyl, fucosyl-polypeptide  (endoplasmic reticulum)
   Genes: B3glct

13. UDP-galactose:N-acetyl-beta-D-glucosaminylglycopeptide beta-1,4-galactosyltransferase
   udpgalactose + n2mser -> udp c9h11n2o12p2 + (gal)2 (glcnac)2 (man)1 (ser/thr)1  (Golgi apparatus)
   Genes: B4galt1 or B4galt3 or B4galt2 or B4galt5

14. protein O-glucosyltransferase
   protein-linked serine or threonine residue (o-glycosylation site) + udpglucose -> udp c9h11n2o12p2 + [protein]-3-o-(beta-d-xylosyl)-l-serine  (endoplasmic reticulum)
   Genes: Poglut1 or Xylt1 or Xylt2

15. UDP-xylose:glucoside alpha-1,3-xylosyltransferase
   [protein]-3-o-(beta-d-xylosyl)-l-serine + udp-d-xylose -> udp c9h11n2o12p2 + xylalpha(1-3)glcbeta-ser53-egf-like domain of bovine factor ix(45-87)  (endoplasmic reticulum)
   Genes: Gxylt1 or Gxylt2

16. D-Ribitol-5-Phosphate Cytidylyltransferase
   H+ + ctp c9h12n3o14p3 + d-ribitol 5-phosphate -> diphosphate + cdp-ribitol  (cytosol)
   Genes: Crppa

17. Core 2 acetylglucosaminyltransferase, Golgi apparatus, EC 2.4.1.102
   udp-n-acetyl-d-glucosamine + t antigen (core 1) -> H+ + udp c9h11n2o12p2 + core2 g  (Golgi apparatus)
   Genes: Gcnt1 or Gcnt3 or Gcnt4

18. Core 3 beta-GlcNAc-transferase, Golgi apparatus, EC 2.4.1.147
   udp-n-acetyl-d-glucosamine + tn antigen g -> H+ + udp c9h11n2o12p2 + core3 g  (Golgi apparatus)
   Genes: B3gnt6

19. Core 4 beta6-GalNAc-transferase, Golgi apparatus, EC 2.4.1.148
   udp-n-acetyl-d-glucosamine + core3 g -> H+ + udp c9h11n2o12p2 + core4 g  (Golgi apparatus)
   Genes: Gcnt3

20. GalNAc transferase, Golgi apparatus
   udp-n-acetyl-d-galactosamine + protein-linked serine or threonine residue (o-glycosylation site) -> H+ + udp c9h11n2o12p2 + tn antigen g  (Golgi apparatus)
   Genes: Galnt6 or Galnt1 or Galnt2 or Galnt13 or Galnt8 or Galnt7 or Galnt15 or Galnt3 or Galnt9 or Galnt10 or Galnt5 or Galnt11 or Galnt12 or LOC100765247 or Galnt14 or Galnt18 or Galnt16 or Galnt17 or Galntl6

21. N-acetylgalactosamine 3-beta-galactosyltransferase, Golgi apparatus, EC 2.4.1.122
   udpgalactose + tn antigen g -> H+ + udp c9h11n2o12p2 + t antigen (core 1)  (Golgi apparatus)
   Genes: C1galt1

22. GlcNAc transferase, Golgi apparatus
   udp-n-acetyl-d-glucosamine + protein-linked serine or threonine residue (o-glycosylation site) -> H+ + udp c9h11n2o12p2 + bigg id not found in bigg  (Golgi apparatus)
   Genes: Eogt or Ogt

23. O-GlcNAcase
   h2o + bigg id not found in bigg -> protein-linked serine or threonine residue (o-glycosylation site) + n-acetyl-d-glucosamine  (Golgi apparatus)
   Genes: Oga

Subsystem: O-GLYCAN SYNTHESIS